Aminosugar metabolism in Acinetobacter baumannii AB 1595 8
Subsystem of AGORA2 Acinetobacter baumannii AB 1595 8, a genome-scale metabolic model of Acinetobacter baumannii AB 1595 8, version 2.01. It holds 9 reactions and 10 genes.

reaction | equation | compartment | EC | gene rule | PMID
Glutamine-Fructose-6-Phosphate Transaminase | D-Fructose 6-phosphate + L-glutamine -> D-Glucosamine 6-phosphate + L-glutamate | cytosol | 2.6.1.16 | 1221248.3.1329.peg | -
UDP-N-Acetylglucosamine Diphosphorylase | N-Acetyl-D-glucosamine 1-phosphate + H+ + UTP -> Diphosphate + UDP-N-acetyl-alpha-D-glucosamine(2-) | cytosol | 2.7.7.23 | 1221248.3.1330_5_4.peg | -
UDP-N-acetylglucosamine 2-epimerase | UDP-N-acetyl-alpha-D-glucosamine(2-) <-> UDP-N-acetyl-D-mannosamine | cytosol | 5.1.3.14 | B744_RS0109705 | -
UDP-N-acetyl-D-glucosamine 2-epimerase (Hydrolysis) | H2O + UDP-N-acetyl-alpha-D-glucosamine(2-) <-> N-acetyl-D-mannosamine + H+ + UDP | cytosol | 3.2.1.183, 5.1.3.14, 5.1.3.7 | B744_RS0109705 | -
N-acetylneuraminate synthase | N-acetyl-D-mannosamine + H2O + Phosphoenolpyruvate -> N-acetylneuraminate + phosphate | cytosol | 2.5.1.56, 4.1.3.19 | B744_RS0113680 | -
CMP Sialic Acid Synthase | N-acetylneuraminate + CTP -> CMP-N-acetyl-beta-neuraminate(2-) + Diphosphate | cytosol | 2.7.7.43 | B744_RS0113665 or B744_RS0113670 | -
UDP-N-Acetylglucosamine 4-Epimerase | UDP-N-acetyl-alpha-D-glucosamine(2-) <-> UDP-N-acetyl-D-galactosamine(2-) | cytosol | 5.1.3.7 | B744_RS0107990 or B744_RS0118735 | -
UDP-N-acetylglucosamine acyltransferase | (R)-3-Hydroxytetradecanoyl-[acyl-carrier protein] + UDP-N-acetyl-alpha-D-glucosamine(2-) <-> acyl carrier protein + UDP-3-O-(3-hydroxytetradecanoyl)-N-acetylglucosamine | cytosol | 2.3.1.129 | B744_RS0104325 | -
UDP-N-acetylglucosamine 1-carboxyvinyltransferase (EC 2.5.1.7) | Phosphoenolpyruvate + UDP-N-acetyl-alpha-D-glucosamine(2-) <-> phosphate + UDP-N-acetyl-3-O-(1-carboxyvinyl)-D-glucosamine | cytosol | 2.5.1.7 | B744_RS0108465 | -

Genes: B744_RS0113680, B744_RS0113665, B744_RS0113670, 1221248.3.1329.peg, B744_RS0109705, B744_RS0107990, B744_RS0118735, B744_RS0104325, B744_RS0108465, 1221248.3.1330_5_4.peg